KBase model GCF_000165465.1: One carbon pool by folate
Organism: Halanaerobium praevalens DSM 2228
8 reactions and 5 genes.
The model file names no subsystems; reactions are grouped by the subsystem or pathway that their identifiers have in BiGG, VMH, KEGG or MetaCyc, so a group may be only a fragment of its pathway.

1. 5,10-methylenetetrahydrofolate:NADP+ oxidoreductase (rxn00907_c0), EC 1.5.1.5
   NADP + 5-10-Methylenetetrahydrofolate <=> NADPH + 5-10-Methenyltetrahydrofolate  (cytosol)
   Genes: HPRAE_RS08005

2. 5,10-Methenyltetrahydrofolate 5-hydrolase(decyclizing) (rxn01211_c0), EC 3.5.4.9
   H2O + 5-10-Methenyltetrahydrofolate <=> H+ + 10-Formyltetrahydrofolate  (cytosol)
   Genes: HPRAE_RS08820 or HPRAE_RS08005

3. Formate:tetrahydrofolate ligase (ADP-forming) (rxn00690_c0), EC 6.3.4.3
   ATP + Formate + Tetrahydrofolate <=> ADP + Phosphate + 10-Formyltetrahydrofolate  (cytosol)
   Genes: HPRAE_RS08820

4. 5-Formiminotetrahydrofolate ammonia-lyase (cyclizing) (rxn01654_c0), EC 4.3.1.4
   NH3 + 5-10-Methenyltetrahydrofolate => 2 H+ + 5-Formiminotetrahydrofolate  (cytosol)
   Genes: HPRAE_RS00480

5. 5-Formyltetrahydrofolate cyclo-ligase (ADP-forming) (rxn01653_c0), EC 6.3.3.2
   ATP + 5-Formyltetrahydrofolate => ADP + Phosphate + 5-10-Methenyltetrahydrofolate  (cytosol)
   Genes: HPRAE_RS03535

6. 5,6,7,8-Tetrahydrofolate:NADP+ oxidoreductase (rxn00686_c0), EC 1.5.1.3
   NADP + Tetrahydrofolate <=> NADPH + H+ + Dihydrofolate  (cytosol)
   Genes: HPRAE_RS05405

7. Dihydrofolate:NADP+ oxidoreductase (rxn01602_c0), EC 1.5.1.3
   NADP + Dihydrofolate <=> NADPH + H+ + Folate  (cytosol)
   Genes: HPRAE_RS05405

8. 5-methyltetrahydrofolate:NADP+ oxidoreductase (rxn00910_c0), EC 1.5.1.20
   NADPH + H+ + 5-10-Methylenetetrahydrofolate => NADP + 5-Methyltetrahydrofolate  (cytosol)

Genes: HPRAE_RS08005, HPRAE_RS08820, HPRAE_RS00480, HPRAE_RS03535, HPRAE_RS05405